Membrane Lipid Metabolism in Escherichia coli O104 H4 str 2011C 3493
Subsystem of EMBL GEMs Escherichia coli O104 H4 str 2011C 3493, a genome-scale metabolic model of Escherichia coli O104 H4 str 2011C 3493. It holds 64 reactions and 31 genes.
The model file names no subsystems; reactions are grouped by the subsystem or pathway that their identifiers have in BiGG, VMH, KEGG or MetaCyc, so a group may be only a fragment of its pathway.

reaction | equation | compartment | EC | gene rule | PMID
Acyl-CoA dehydrogenase (butanoyl-CoA) | Butanoyl-CoA + Flavin adenine dinucleotide oxidized <-> Crotonoyl-CoA + Flavin adenine dinucleotide reduced | cytosol | 1.3.99.3 | YP_006779043.1 or YP_006780737.1 or YP_006780934.1 or YP_006781197.1 | -
3-hydroxyacyl-CoA dehydratase (3-hydroxybutanoyl-CoA) | (S)-3-Hydroxybutanoyl-CoA <-> Crotonoyl-CoA + H2O | cytosol | 4.2.1.55 | YP_006778265.1 or YP_006781573.1 | -
Acyl-CoA dehydrogenase (hexanoyl-CoA) | Flavin adenine dinucleotide oxidized + Hexanoyl-CoA (n-C6:0CoA) <-> Flavin adenine dinucleotide reduced + Trans-Hex-2-enoyl-CoA | cytosol | 1.3.99.3 | YP_006779043.1 or YP_006780737.1 or YP_006780934.1 or YP_006781197.1 | -
3-hydroxyacyl-CoA dehydratase (3-hydroxyhexanoyl-CoA) | (S)-3-Hydroxyhexanoyl-CoA <-> H2O + Trans-Hex-2-enoyl-CoA | cytosol | 4.2.1.74 | YP_006778265.1 or YP_006781573.1 | -
Acyl-CoA dehydrogenase (octanoyl-CoA) | Flavin adenine dinucleotide oxidized + Octanoyl-CoA (n-C8:0CoA) <-> Flavin adenine dinucleotide reduced + Trans-Oct-2-enoyl-CoA | cytosol | 1.3.99.3 | YP_006779043.1 or YP_006780737.1 or YP_006780934.1 or YP_006781197.1 | -
3-hydroxyacyl-CoA dehydratase (3-hydroxyoctanoyl-CoA) | (S)-3-Hydroxyoctanoyl-CoA <-> H2O + Trans-Oct-2-enoyl-CoA | cytosol | 4.2.1.74 | YP_006778265.1 or YP_006781573.1 | -
Acyl-CoA dehydrogenase (dodecanoyl-CoA) | Dodecanoyl-CoA (n-C12:0CoA) + Flavin adenine dinucleotide oxidized -> Trans-Dodec-2-enoyl-CoA + Flavin adenine dinucleotide reduced | cytosol | 1.3.99.3 | YP_006779043.1 or YP_006780737.1 or YP_006780934.1 or YP_006781197.1 | -
3-hydroxyacyl-CoA dehydratase (3-hydroxydodecanoyl-CoA) | (S)-3-Hydroxydodecanoyl-CoA <-> Trans-Dodec-2-enoyl-CoA + H2O | cytosol | 4.2.1.74 | YP_006778265.1 or YP_006781573.1 | -
Acyl-CoA dehydrogenase (tetradecanoyl-CoA) | Flavin adenine dinucleotide oxidized + Tetradecanoyl-CoA (n-C14:0CoA) <-> Flavin adenine dinucleotide reduced + Trans-Tetradec-2-enoyl-CoA | cytosol | 1.3.99.3 | YP_006779043.1 or YP_006780737.1 or YP_006780934.1 or YP_006781197.1 | -
3-cis-2-trans-enoyl-CoA isomerase | Tetradecenoyl-CoA (n-C14:1CoA) <-> Trans-Tetradec-2-enoyl-CoA | cytosol | 5.3.3.8 | YP_006778730.1 or YP_006781573.1 | -
3-hydroxyacyl-CoA dehydratase (3-hydroxytetradecanoyl-CoA) | (S)-3-Hydroxytetradecanoyl-CoA <-> H2O + Trans-Tetradec-2-enoyl-CoA | cytosol | 4.2.1.74 | YP_006778265.1 or YP_006781573.1 | -
Acyl-CoA dehydrogenase (octadecanoyl-CoA) | Flavin adenine dinucleotide oxidized + Stearoyl-CoA (n-C18:0CoA) <-> Flavin adenine dinucleotide reduced + Trans-Octadec-2-enoyl-CoA | cytosol | - | YP_006779043.1 or YP_006780737.1 or YP_006780934.1 or YP_006781197.1 | -
3-cis-2-trans-enoyl-CoA isomerase | Octadecenoyl-CoA (n-C18:1CoA) <-> Trans-Octadec-2-enoyl-CoA | cytosol | 5.3.3.8 | YP_006778730.1 or YP_006781573.1 | -
3-hydroxyacyl-CoA dehydratase (3-hydroxyoctadecanoyl-CoA) | (S)-3-Hydroxyoctadecanoyl-CoA <-> H2O + Trans-Octadec-2-enoyl-CoA | cytosol | 4.2.1.134 | YP_006778265.1 or YP_006781573.1 | -
3-cis-2-trans-enoyl-CoA isomerase | Hexadecenoyl-CoA (n-C16:1CoA) <-> Trans-Hexadec-2-enoyl-CoA | cytosol | 5.3.3.8 | YP_006778730.1 or YP_006781573.1 | -
Acyl-CoA dehydrogenase (hexadecanoyl-CoA) | Flavin adenine dinucleotide oxidized + Palmitoyl-CoA (n-C16:0CoA) <-> Flavin adenine dinucleotide reduced + Trans-Hexadec-2-enoyl-CoA | cytosol | 1.3.99.3 | YP_006779043.1 or YP_006780737.1 or YP_006780934.1 or YP_006781197.1 | -
3-hydroxyacyl-CoA dehydratase (3-hydroxyhexadecanoyl-CoA) | (S)-3-Hydroxyhexadecanoyl-CoA <-> H2O + Trans-Hexadec-2-enoyl-CoA | cytosol | 4.2.1.74 | YP_006778265.1 or YP_006781573.1 | -
Acetyl-CoA C-acetyltransferase | 2 Acetyl-CoA <-> Acetoacetyl-CoA + Coenzyme A | cytosol | 2.3.1.9 | YP_006778264.1 or YP_006781574.1 | -
3-hydroxyacyl-CoA dehydrogenase (acetoacetyl-CoA) | Acetoacetyl-CoA + H+ + Nicotinamide adenine dinucleotide - reduced <-> (S)-3-Hydroxybutanoyl-CoA + Nicotinamide adenine dinucleotide | cytosol | 1.1.1.35 | YP_006778265.1 or YP_006781573.1 | -
3-hydroxyacyl-CoA dehydrogenase (acetoacetyl-CoA) | (S)-3-Hydroxybutanoyl-CoA + Nicotinamide adenine dinucleotide -> Acetoacetyl-CoA + H+ + Nicotinamide adenine dinucleotide - reduced | cytosol | 1.1.1.35 | YP_006778265.1 or YP_006778730.1 or YP_006781573.1 | -
3-ketoacyl-CoA thiolase | Acetoacetyl-CoA + Coenzyme A -> 2 Acetyl-CoA | cytosol | 2.3.1.9 | YP_006778264.1 or YP_006781574.1 | -
Acetyl-CoA C-acyltransferase (butanoyl-CoA) (r) | Acetyl-CoA + Butanoyl-CoA <-> 3-Oxohexanoyl-CoA + Coenzyme A | cytosol | 2.3.1.9 | YP_006778264.1 or YP_006781574.1 | -
3-hydroxyacyl-CoA dehydrogenase (3-oxohexanoyl-CoA) | 3-Oxohexanoyl-CoA + H+ + Nicotinamide adenine dinucleotide - reduced <-> (S)-3-Hydroxyhexanoyl-CoA + Nicotinamide adenine dinucleotide | cytosol | 1.1.1.35 | YP_006778265.1 or YP_006781573.1 | -
3-hydroxyacyl-CoA dehydrogenase (3-oxohexanoyl-CoA) | (S)-3-Hydroxyhexanoyl-CoA + Nicotinamide adenine dinucleotide -> 3-Oxohexanoyl-CoA + H+ + Nicotinamide adenine dinucleotide - reduced | cytosol | 1.1.1.35 | YP_006778265.1 or YP_006778730.1 or YP_006781573.1 | -
Acetyl-CoA C-acyltransferase (hexanoyl-CoA) (r) | Acetyl-CoA + Hexanoyl-CoA (n-C6:0CoA) <-> 3-Oxooctanoyl-CoA + Coenzyme A | cytosol | 2.3.1.9 | YP_006778264.1 or YP_006781574.1 | -
3-hydroxyacyl-CoA dehydrogenase (3-oxooctanoyl-CoA) | 3-Oxooctanoyl-CoA + H+ + Nicotinamide adenine dinucleotide - reduced <-> (S)-3-Hydroxyoctanoyl-CoA + Nicotinamide adenine dinucleotide | cytosol | 1.1.1.35 | YP_006778265.1 or YP_006781573.1 | -
3-hydroxyacyl-CoA dehydrogenase (3-oxooctanoyl-CoA) | (S)-3-Hydroxyoctanoyl-CoA + Nicotinamide adenine dinucleotide -> 3-Oxooctanoyl-CoA + H+ + Nicotinamide adenine dinucleotide - reduced | cytosol | 1.1.1.35 | YP_006778265.1 or YP_006778730.1 or YP_006781573.1 | -
Acetyl-CoA C-acyltransferase (octanoyl-CoA) (r) | Acetyl-CoA + Octanoyl-CoA (n-C8:0CoA) <-> 3-Oxodecanoyl-CoA + Coenzyme A | cytosol | 2.3.1.9 | YP_006778264.1 or YP_006781574.1 | -
3-hydroxyacyl-CoA dehydrogenase (3-oxodecanoyl-CoA) | 3-Oxodecanoyl-CoA + H+ + Nicotinamide adenine dinucleotide - reduced <-> (S)-3-Hydroxydecanoyl-CoA + Nicotinamide adenine dinucleotide | cytosol | 1.1.1.35 | YP_006778265.1 or YP_006781573.1 | -
3-hydroxyacyl-CoA dehydratase (3-hydroxydecanoyl-CoA) | (S)-3-Hydroxydecanoyl-CoA <-> Trans-Dec-2-enoyl-CoA + H2O | cytosol | 4.2.1.74 | YP_006778265.1 or YP_006781573.1 | -
Acyl-CoA dehydrogenase (decanoyl-CoA) | Decanoyl-CoA (n-C10:0CoA) + Flavin adenine dinucleotide oxidized <-> Trans-Dec-2-enoyl-CoA + Flavin adenine dinucleotide reduced | cytosol | 1.3.99.3 | YP_006779043.1 or YP_006780737.1 or YP_006780934.1 or YP_006781197.1 | -
3-hydroxyacyl-CoA dehydrogenase (3-oxodecanoyl-CoA) | (S)-3-Hydroxydecanoyl-CoA + Nicotinamide adenine dinucleotide -> 3-Oxodecanoyl-CoA + H+ + Nicotinamide adenine dinucleotide - reduced | cytosol | 1.1.1.35 | YP_006778265.1 or YP_006778730.1 or YP_006781573.1 | -
Acetyl-CoA C-acyltransferase (dodecanoyl-CoA) (r) | Acetyl-CoA + Dodecanoyl-CoA (n-C12:0CoA) <-> 3-Oxotetradecanoyl-CoA + Coenzyme A | cytosol | 2.3.1.9 | YP_006778264.1 or YP_006781574.1 | -
3-hydroxyacyl-CoA dehydrogenase (3-oxotetradecanoyl-CoA) | 3-Oxotetradecanoyl-CoA + H+ + Nicotinamide adenine dinucleotide - reduced <-> (S)-3-Hydroxytetradecanoyl-CoA + Nicotinamide adenine dinucleotide | cytosol | 1.1.1.35 | YP_006778265.1 or YP_006781573.1 | -
3-hydroxyacyl-CoA dehydrogenase (3-oxotetradecanoyl-CoA) | (S)-3-Hydroxytetradecanoyl-CoA + Nicotinamide adenine dinucleotide -> 3-Oxotetradecanoyl-CoA + H+ + Nicotinamide adenine dinucleotide - reduced | cytosol | 1.1.1.35 | YP_006778265.1 or YP_006778730.1 or YP_006781573.1 | -
Acetyl-CoA C-acyltransferase (tetradecanoyl-CoA) (r) | Acetyl-CoA + Tetradecanoyl-CoA (n-C14:0CoA) <-> 3-Oxohexadecanoyl-CoA + Coenzyme A | cytosol | 2.3.1.9 | YP_006778264.1 or YP_006781574.1 | -
3-hydroxyacyl-CoA dehydrogenase (3-oxohexadecanoyl-CoA) | 3-Oxohexadecanoyl-CoA + H+ + Nicotinamide adenine dinucleotide - reduced <-> (S)-3-Hydroxyhexadecanoyl-CoA + Nicotinamide adenine dinucleotide | cytosol | 1.1.1.35 | YP_006778265.1 or YP_006781573.1 | -
3-hydroxyacyl-CoA dehydrogenase (3-oxohexadecanoyl-CoA) | (S)-3-Hydroxyhexadecanoyl-CoA + Nicotinamide adenine dinucleotide -> 3-Oxohexadecanoyl-CoA + H+ + Nicotinamide adenine dinucleotide - reduced | cytosol | 1.1.1.35 | YP_006778265.1 or YP_006778730.1 or YP_006781573.1 | -
Acetyl-CoA acyltransferase (hexadecanoyl-CoA), (r) | 3-Oxooctadecanoyl-CoA + Coenzyme A <-> Acetyl-CoA + Palmitoyl-CoA (n-C16:0CoA) | cytosol | - | YP_006778264.1 or YP_006781574.1 | -
Acetyl-CoA carboxylase | Acetyl-CoA + ATP + Bicarbonate -> ADP + H+ + Malonyl-CoA + Phosphate | cytosol | 6.4.1.2 | YP_006777267.1 and YP_006777268.1 and YP_006778290.1 and YP_006780793.1 | -
Malonyl-CoA-ACP transacylase | Acyl carrier protein + Malonyl-CoA <-> Coenzyme A + Malonyl-[acyl-carrier protein] | cytosol | 2.3.1.86 | YP_006779699.1 or (YP_006779697.1 and YP_006779699.1) | -
Fatty acid biosynthesis (n-C12:0) | Acetoacetyl-ACP + 14 H+ + 4 Malonyl-[acyl-carrier protein] + 10 Nicotinamide adenine dinucleotide phosphate - reduced -> 4 Acyl carrier protein + 4 CO2 + Dodecanoyl-ACP (n-C12:0ACP) + 5 H2O + 10 Nicotinamide adenine dinucleotide phosphate | cytosol | - | (YP_006778283.1 and YP_006779464.1 and YP_006779698.1 and YP_006779988.1) or (YP_006778283.1 and YP_006779464.1 and YP_006779698.1 and YP_006780798.1) or (YP_006779464.1 and YP_006779696.1 and YP_006779698.1 and YP_006779988.1) or (YP_006779464.1 and YP_006779696.1 and YP_006779698.1 and YP_006780798.1) | -
Acetyl-CoA ACP transacylase | Acyl carrier protein + Acetyl-CoA <-> Acetyl-ACP + Coenzyme A | cytosol | 2.3.1.86 | YP_006779700.1 or (YP_006779697.1 and YP_006779700.1) | -
Beta-ketoacyl-ACP synthase | Acetyl-ACP + H+ + Malonyl-[acyl-carrier protein] -> Acyl carrier protein + Acetoacetyl-ACP + CO2 | cytosol | 2.3.1.86 | YP_006778283.1 or YP_006779696.1 | -
Fatty acid biosynthesis (n-C14:0) | Acetoacetyl-ACP + 17 H+ + 5 Malonyl-[acyl-carrier protein] + 12 Nicotinamide adenine dinucleotide phosphate - reduced -> 5 Acyl carrier protein + 5 CO2 + 6 H2O + Myristoyl-ACP (n-C14:0ACP) + 12 Nicotinamide adenine dinucleotide phosphate | cytosol | - | (YP_006778283.1 and YP_006779464.1 and YP_006779698.1 and YP_006779988.1) or (YP_006778283.1 and YP_006779464.1 and YP_006779698.1 and YP_006780798.1) or (YP_006779464.1 and YP_006779696.1 and YP_006779698.1 and YP_006779988.1) or (YP_006779464.1 and YP_006779696.1 and YP_006779698.1 and YP_006780798.1) | -
Phosphatidic acid synthase (Ecoli) | Glycerol 3-phosphate + 0.14 Cis-hexadec-9-enoyl-[acyl-carrier protein] (n-C16:1) + 0.04 Myristoyl-ACP (n-C14:0ACP) + Cis-octadec-11-enoyl-[acyl-carrier protein] (n-C18:1) + 0.72 Palmitoyl-ACP (n-C16:0ACP) + 0.1 Cis-tetradec-7-enoyl-[acyl-carrier protein] (n-C14:1) -> 2 Acyl carrier protein + 0.02 Phosphatidate (E.coli) | cytosol | - | YP_006777498.1 and YP_006781379.1 | -
CDP-Diacylglycerol synthetase (Ecoli) | CTP + H+ + 0.02 Phosphatidate (E.coli) <-> Diphosphate + 0.02 CDPdiacylglycerol (E coli) | cytosol | - | YP_006780803.1 | -
CDP-Diacylglycerol pyrophostatase (Ecoli) | H2O + 0.02 CDPdiacylglycerol (E coli) -> CMP + 2 H+ + 0.02 Phosphatidate (E.coli) | cytosol | - | YP_006781501.1 | -
Phosphatidylglycerol synthase (Ecoli) | Glycerol 3-phosphate + 0.02 CDPdiacylglycerol (E coli) <-> CMP + H+ + 0.02 Phosphatidylglycerophosphate (Ecoli) | cytosol | - | YP_006778710.1 | -
Phosphatidylglycerol phosphate phosphatase (Ecoli) | H2O + 0.02 Phosphatidylglycerophosphate (Ecoli) -> Phosphate + 0.02 Phosphatidylglycerol (Ecoli) | cytosol | 3.1.3.27 | YP_006779476.1 or YP_006780554.1 | -
Phosphatidylserine syntase (Ecoli) | L-Serine + 0.02 CDPdiacylglycerol (E coli) <-> CMP + H+ + 0.02 Phosphatidylserine (Ecoli) | cytosol | - | YP_006778003.1 | -
Phosphatidylserine decarboxylase (Ecoli) | H+ + 0.02 Phosphatidylserine (Ecoli) -> CO2 + 0.02 Phosphatidylethanolamine (ecoli) | cytosol | 4.1.1.65 | YP_006781222.1 | -
Fatty acid biosynthesis (n-C14:1) | Acetoacetyl-ACP + 16 H+ + 5 Malonyl-[acyl-carrier protein] + 11 Nicotinamide adenine dinucleotide phosphate - reduced -> 5 Acyl carrier protein + 5 CO2 + 6 H2O + 11 Nicotinamide adenine dinucleotide phosphate + Cis-tetradec-7-enoyl-[acyl-carrier protein] (n-C14:1) | cytosol | - | YP_006778283.1 and YP_006779464.1 and YP_006779698.1 and YP_006779988.1 and YP_006780798.1 | -
Fatty acid biosynthesis (n-C16:0) | Acetoacetyl-ACP + 20 H+ + 6 Malonyl-[acyl-carrier protein] + 14 Nicotinamide adenine dinucleotide phosphate - reduced -> 6 Acyl carrier protein + 6 CO2 + 7 H2O + 14 Nicotinamide adenine dinucleotide phosphate + Palmitoyl-ACP (n-C16:0ACP) | cytosol | - | (YP_006778283.1 and YP_006779464.1 and YP_006779698.1 and YP_006779988.1) or (YP_006778283.1 and YP_006779464.1 and YP_006779698.1 and YP_006780798.1) or (YP_006779464.1 and YP_006779696.1 and YP_006779698.1 and YP_006779988.1) or (YP_006779464.1 and YP_006779696.1 and YP_006779698.1 and YP_006780798.1) | -
Fatty acid biosynthesis (n-C16:1) | Acetoacetyl-ACP + 19 H+ + 6 Malonyl-[acyl-carrier protein] + 13 Nicotinamide adenine dinucleotide phosphate - reduced -> 6 Acyl carrier protein + 6 CO2 + 7 H2O + Cis-hexadec-9-enoyl-[acyl-carrier protein] (n-C16:1) + 13 Nicotinamide adenine dinucleotide phosphate | cytosol | - | YP_006778283.1 and YP_006779464.1 and YP_006779698.1 and YP_006779988.1 and YP_006780798.1 | -
Fatty acid biosynthesis (n-C18:1) | Acetoacetyl-ACP + 22 H+ + 7 Malonyl-[acyl-carrier protein] + 15 Nicotinamide adenine dinucleotide phosphate - reduced -> 7 Acyl carrier protein + 7 CO2 + 8 H2O + 15 Nicotinamide adenine dinucleotide phosphate + Cis-octadec-11-enoyl-[acyl-carrier protein] (n-C18:1) | cytosol | - | YP_006778283.1 and YP_006779464.1 and YP_006779696.1 and YP_006779698.1 and YP_006779988.1 and YP_006780798.1 | -
3-hydroxy-myristoyl-ACP synthesis | Dodecanoyl-ACP (n-C12:0ACP) + 2 H+ + Malonyl-[acyl-carrier protein] + Nicotinamide adenine dinucleotide phosphate - reduced -> (R)-3-Hydroxytetradecanoyl-[acyl-carrier protein] + Acyl carrier protein + CO2 + Nicotinamide adenine dinucleotide phosphate | cytosol | - | (YP_006778283.1 and YP_006779698.1) or (YP_006779696.1 and YP_006779698.1) | -
Beta-ketoacyl-ACP synthase (2) | Acetyl-CoA + H+ + Malonyl-[acyl-carrier protein] -> Acetoacetyl-ACP + CO2 + Coenzyme A | cytosol | 2.3.1.180 | YP_006779700.1 | -
Malonyl-ACP decarboxylase | H+ + Malonyl-[acyl-carrier protein] -> Acetyl-ACP + CO2 | cytosol | 4.1.1.87 | YP_006778283.1 | -
Acetyl-CoA C-acyltransferase (decanoyl-CoA) (r) | 3-Oxododecanoyl-CoA + Coenzyme A -> Acetyl-CoA + Decanoyl-CoA (n-C10:0CoA) | cytosol | 2.3.1.9 | YP_006778264.1 or YP_006781574.1 | -
3-hydroxyacyl-CoA dehydrogenase (3-oxododecanoyl-CoA) | 3-Oxododecanoyl-CoA + H+ + Nicotinamide adenine dinucleotide - reduced <-> (S)-3-Hydroxydodecanoyl-CoA + Nicotinamide adenine dinucleotide | cytosol | 1.1.1.35 | YP_006778265.1 or YP_006781573.1 | -
3-hydroxyacyl-CoA dehydrogenase (3-oxododecanoyl-CoA) | (S)-3-Hydroxydodecanoyl-CoA + Nicotinamide adenine dinucleotide -> 3-Oxododecanoyl-CoA + H+ + Nicotinamide adenine dinucleotide - reduced | cytosol | 1.1.1.35 | YP_006778265.1 or YP_006778730.1 or YP_006781573.1 | -
3-hydroxyacyl-CoA dehydrogenase (3-oxooctadecanoyl-CoA), peroxisomal | 3-Oxooctadecanoyl-CoA + H+ + Nicotinamide adenine dinucleotide - reduced <-> (S)-3-Hydroxyoctadecanoyl-CoA + Nicotinamide adenine dinucleotide | cytosol | 1.1.1.35 | YP_006778265.1 or YP_006781573.1 | -
3-hydroxyacyl-CoA dehydrogenase (3-oxooctadecanoyl-CoA) | (S)-3-Hydroxyoctadecanoyl-CoA + Nicotinamide adenine dinucleotide -> 3-Oxooctadecanoyl-CoA + H+ + Nicotinamide adenine dinucleotide - reduced | cytosol | 1.1.1.35 | YP_006778265.1 or YP_006778730.1 or YP_006781573.1 | -

Genes: YP_006778264.1, YP_006781574.1, YP_006777267.1, YP_006777268.1, YP_006778290.1, YP_006780793.1, YP_006779043.1, YP_006780737.1, YP_006780934.1, YP_006781197.1, YP_006779700.1, YP_006779697.1, YP_006778283.1, YP_006779464.1, YP_006779698.1, YP_006779988.1, YP_006780798.1, YP_006779696.1, YP_006781501.1, YP_006778730.1, YP_006781573.1, YP_006780803.1, YP_006778265.1, YP_006779699.1, YP_006777498.1, YP_006781379.1, YP_006779476.1, YP_006780554.1, YP_006778710.1, YP_006781222.1, YP_006778003.1